Pathway: Purine metabolism - Prochlorococcus marinus NATL1A
KEGG pathway pme00230
Organism: Prochlorococcus marinus NATL1A (Prokaryotes > Bacteria > Cyanobacteriota > Prochlorococcus)
The steps and any description are KEGG's general ones. This genome's genes are matched to them by orthology.
Class: Metabolism > Nucleotide metabolism

## De novo purine biosynthesis, PRPP + glutamine => IMP (module M00048, complete in this genome)
1. 5-Phospho-alpha-D-ribose 1-diphosphate + L-Glutamine => 5-Phosphoribosylamine. 5-Phosphoribosylamine + Diphosphate + L-Glutamate <=> L-Glutamine + 5-Phospho-alpha-D-ribose 1-diphosphate + H2O (R01072, EC 2.4.2.14). Catalysed by amidophosphoribosyltransferase: purF (NATL1_00031).
2. 5-Phosphoribosylamine => 5'-Phosphoribosylglycinamide. ATP + 5-Phosphoribosylamine + Glycine <=> ADP + Orthophosphate + 5'-Phosphoribosylglycinamide (R04144, EC 6.3.4.13). Catalysed by phosphoribosylamine---glycine ligase: purD (NATL1_17671).
3. 5'-Phosphoribosylglycinamide => 5'-Phosphoribosyl-N-formylglycinamide. 10-Formyltetrahydrofolate + 5'-Phosphoribosylglycinamide <=> Tetrahydrofolate + 5'-Phosphoribosyl-N-formylglycinamide (R04325, EC 2.1.2.2). Catalysed by phosphoribosylglycinamide formyltransferase 1: purN (NATL1_09921). Alternatively: Formate + ATP + 5'-Phosphoribosylglycinamide <=> ADP + Orthophosphate + 5'-Phosphoribosyl-N-formylglycinamide (R06974, EC 6.3.1.21). Catalysed by phosphoribosylglycinamide formyltransferase 2: purT (NATL1_12301).
4. 5'-Phosphoribosyl-N-formylglycinamide => 2-(Formamido)-N1-(5'-phosphoribosyl)acetamidine. ATP + 5'-Phosphoribosyl-N-formylglycinamide + L-Glutamine + H2O <=> ADP + Orthophosphate + 2-(Formamido)-N1-(5'-phosphoribosyl)acetamidine + L-Glutamate (R04463, EC 6.3.5.3). Catalysed by phosphoribosylformylglycinamidine synthase subunit PurS: purS (NATL1_08181); phosphoribosylformylglycinamidine synthase subunit PurQ / glutaminase: NATL1_08191; phosphoribosylformylglycinamidine synthase subunit PurL: NATL1_00021.
5. 2-(Formamido)-N1-(5'-phosphoribosyl)acetamidine => Aminoimidazole ribotide. ATP + 2-(Formamido)-N1-(5'-phosphoribosyl)acetamidine <=> ADP + Orthophosphate + Aminoimidazole ribotide (R04208, EC 6.3.3.1). Catalysed by phosphoribosylformylglycinamidine cyclo-ligase: purM (NATL1_20391).
6. Aminoimidazole ribotide => 5-Carboxyamino-1-(5-phospho-D-ribosyl)imidazole. ATP + Aminoimidazole ribotide + HCO3- <=> ADP + Orthophosphate + 5-Carboxyamino-1-(5-phospho-D-ribosyl)imidazole (R07404, EC 6.3.4.18). Catalysed by 5-(carboxyamino)imidazole ribonucleotide synthase: purK (NATL1_07431).
7. 5-Carboxyamino-1-(5-phospho-D-ribosyl)imidazole <=> 1-(5-Phospho-D-ribosyl)-5-amino-4-imidazolecarboxylate (R07405, EC 5.4.99.18). Catalysed by 5-(carboxyamino)imidazole ribonucleotide mutase: purE (NATL1_02411).
8. 1-(5-Phospho-D-ribosyl)-5-amino-4-imidazolecarboxylate <=> 1-(5'-Phosphoribosyl)-5-amino-4-(N-succinocarboxamide)-imidazole. ATP + 1-(5-Phospho-D-ribosyl)-5-amino-4-imidazolecarboxylate + L-Aspartate <=> ADP + Orthophosphate + 1-(5'-Phosphoribosyl)-5-amino-4-(N-succinocarboxamide)-imidazole (R04591, EC 6.3.2.6). Catalysed by phosphoribosylaminoimidazole-succinocarboxamide synthase: purC (NATL1_17661).
9. 1-(5'-Phosphoribosyl)-5-amino-4-(N-succinocarboxamide)-imidazole <=> 1-(5'-Phosphoribosyl)-5-amino-4-imidazolecarboxamide. 1-(5'-Phosphoribosyl)-5-amino-4-(N-succinocarboxamide)-imidazole <=> Fumarate + 1-(5'-Phosphoribosyl)-5-amino-4-imidazolecarboxamide (R04559, EC 4.3.2.2). Catalysed by adenylosuccinate lyase: purB (NATL1_18651).
10. 1-(5'-Phosphoribosyl)-5-amino-4-imidazolecarboxamide => 1-(5'-Phosphoribosyl)-5-formamido-4-imidazolecarboxamide. 10-Formyltetrahydrofolate + 1-(5'-Phosphoribosyl)-5-amino-4-imidazolecarboxamide <=> Tetrahydrofolate + 1-(5'-Phosphoribosyl)-5-formamido-4-imidazolecarboxamide (R04560, EC 2.1.2.3). Catalysed by phosphoribosylaminoimidazolecarboxamide formyltransferase / IMP cyclohydrolase: purH (NATL1_03441).
11. 1-(5'-Phosphoribosyl)-5-formamido-4-imidazolecarboxamide <=> IMP. IMP + H2O <=> 1-(5'-Phosphoribosyl)-5-formamido-4-imidazolecarboxamide (R01127, EC 3.5.4.10). Catalysed by phosphoribosylaminoimidazolecarboxamide formyltransferase / IMP cyclohydrolase: purH.

## Guanine ribonucleotide biosynthesis, IMP => GDP,GTP (module M00050, complete in this genome)
1. IMP => Xanthosine 5'-phosphate. IMP + NAD+ + H2O <=> Xanthosine 5'-phosphate + NADH + H+ (R01130, EC 1.1.1.205). Catalysed by IMP dehydrogenase: guaB (NATL1_15241).
2. Xanthosine 5'-phosphate => GMP. ATP + Xanthosine 5'-phosphate + Ammonia <=> AMP + Diphosphate + GMP (R01230, EC 6.3.5.2). Catalysed by GMP synthase (glutamine-hydrolysing): NATL1_00351. Alternatively: ATP + Xanthosine 5'-phosphate + L-Glutamine + H2O <=> AMP + Diphosphate + GMP + L-Glutamate (R01231, EC 6.3.5.2). Catalysed by GMP synthase (glutamine-hydrolysing): NATL1_00351.
3. GMP <=> GDP. ATP + GMP <=> ADP + GDP (R00332, EC 2.7.4.8). Catalysed by guanylate kinase: gmk (NATL1_05221).
4. GDP <=> GTP. ATP + GDP <=> ADP + GTP (R00330, EC 2.7.4.6). Catalysed by nucleoside-diphosphate kinase: ndk (NATL1_00601).

## Adenine ribonucleotide biosynthesis, IMP => ADP,ATP (module M00049, complete in this genome)
1. IMP => N6-(1,2-Dicarboxyethyl)-AMP. GTP + IMP + L-Aspartate <=> GDP + Orthophosphate + N6-(1,2-Dicarboxyethyl)-AMP (R01135, EC 6.3.4.4). Catalysed by adenylosuccinate synthase: purA (NATL1_05641).
2. N6-(1,2-Dicarboxyethyl)-AMP => AMP. N6-(1,2-Dicarboxyethyl)-AMP <=> Fumarate + AMP (R01083, EC 4.3.2.2). Catalysed by adenylosuccinate lyase: purB.
3. AMP <=> ADP. ATP + AMP <=> 2 ADP (R00127, EC 2.7.4.3). Catalysed by adenylate kinase: adk (NATL1_19841).
4. ADP <=> ATP. ATP + NDP <=> ADP + Nucleoside triphosphate (R00331, EC 2.7.4.6). Catalysed by nucleoside-diphosphate kinase: ndk.

## Further reactions
  IMP => Inosine. IMP + H2O <=> Inosine + Orthophosphate (R01126, EC 3.1.3.5). Catalysed by 5'/3'-nucleotidase: surE (NATL1_16901).
  AMP => Adenosine. AMP + H2O <=> Adenosine + Orthophosphate (R00183, EC 3.1.3.5). Catalysed by 5'/3'-nucleotidase: surE.
  GMP => Guanosine. GMP + H2O <=> Guanosine + Orthophosphate (R01227, EC 3.1.3.5). Catalysed by 5'/3'-nucleotidase: surE.
  D-Ribose 5-phosphate => 5-Phospho-alpha-D-ribose 1-diphosphate. ATP + D-Ribose 5-phosphate <=> AMP + 5-Phospho-alpha-D-ribose 1-diphosphate (R01049, EC 2.7.6.1). Catalysed by ribose-phosphate pyrophosphokinase: prsA (NATL1_15031).
  1-(5'-Phosphoribosyl)-5-amino-4-imidazolecarboxamide <=> 5-Amino-4-imidazolecarboxyamide. 1-(5'-Phosphoribosyl)-5-amino-4-imidazolecarboxamide + Diphosphate <=> 5-Amino-4-imidazolecarboxyamide + 5-Phospho-alpha-D-ribose 1-diphosphate (R04378, EC 2.4.2.7). Catalysed by adenine phosphoribosyltransferase: apt (NATL1_10571).
  dAMP <=> dADP. ATP + dAMP <=> ADP + dADP (R01547, EC 2.7.4.3). Catalysed by adenylate kinase: adk.
  dADP <=> dATP. ATP + dADP <=> ADP + dATP (R01137, EC 2.7.4.6). Catalysed by nucleoside-diphosphate kinase: ndk.
  dAMP <=> Deoxyadenosine. dAMP + H2O <=> Deoxyadenosine + Orthophosphate (R02088, EC 3.1.3.5). Catalysed by 5'/3'-nucleotidase: surE.
  AMP <=> Adenine. AMP + Diphosphate <=> Adenine + 5-Phospho-alpha-D-ribose 1-diphosphate (R00190, EC 2.4.2.7). Catalysed by adenine phosphoribosyltransferase: apt.
  Xanthosine 5'-phosphate => Xanthosine. Xanthosine 5'-phosphate + H2O <=> Xanthosine + Orthophosphate (R02719, EC 3.1.3.5). Catalysed by 5'/3'-nucleotidase: surE.
  Urea => HCO3- + Ammonia. Urea + 2 H2O <=> HCO3- + 2 Ammonia (R13420, EC 3.5.1.5). Catalysed by urease subunit alpha: ureC (NATL1_19261); urease subunit beta: ureB (NATL1_19251); urease subunit gamma: ureA (NATL1_19241).
  ADP => P1,P4-Bis(5'-adenosyl)tetraphosphate. ADP + ATP <=> Orthophosphate + P1,P4-Bis(5'-adenosyl)tetraphosphate (R00126, EC 2.7.7.53). Catalysed by sulfate adenylyltransferase (ADP) / ATP adenylyltransferase: apa2 (NATL1_10081).
  ATP => dATP. dATP + Thioredoxin disulfide + H2O <=> ATP + Thioredoxin (R02014, EC 1.17.4.2). Catalysed by ribonucleotide reductase, class II: nrdJ (NATL1_07181).
  dGDP <=> dGTP. ATP + dGDP <=> ADP + dGTP (R01857, EC 2.7.4.6). Catalysed by nucleoside-diphosphate kinase: ndk.
  dGTP => dGMP. dGTP + H2O <=> dGMP + Diphosphate (R01855, EC 3.6.1.-). Catalysed by XTP/dITP diphosphohydrolase: NATL1_03591.
  dGMP <=> Deoxyguanosine. dGMP + H2O <=> Deoxyguanosine + Orthophosphate (R01968, EC 3.1.3.5). Catalysed by 5'/3'-nucleotidase: surE.
  dGMP <=> dGDP. ATP + dGMP <=> ADP + dGDP (R02090, EC 2.7.4.8). Catalysed by guanylate kinase: gmk.
  N6-Succino-2-amino-2'-deoxyadenylate => dZMP. N6-Succino-2-amino-2'-deoxyadenylate <=> dZMP + Fumarate (R12851, EC 4.3.2.2). Catalysed by adenylosuccinate lyase: purB.
  dZMP => dZDP. dZMP + ATP <=> dZDP + ADP (R12852, EC 2.7.4.8). Catalysed by guanylate kinase: gmk.
  dZDP => dZTP. dZDP + ATP <=> dZTP + ADP (R12853, EC 2.7.4.6). Catalysed by nucleoside-diphosphate kinase: ndk.
  GTP => Guanosine 3'-diphosphate 5'-triphosphate. ATP + GTP <=> AMP + Guanosine 3'-diphosphate 5'-triphosphate (R00429, EC 2.7.6.5). Catalysed by GTP diphosphokinase / guanosine-3',5'-bis(diphosphate) 3'-diphosphatase: spoT (NATL1_02671).
  Guanosine 3'-diphosphate 5'-triphosphate <=> Guanosine 3',5'-bis(diphosphate). Guanosine 3'-diphosphate 5'-triphosphate + H2O <=> Guanosine 3',5'-bis(diphosphate) + Orthophosphate (R03409, EC 3.6.1.11, 3.6.1.40). Catalysed by exopolyphosphatase / guanosine-5'-triphosphate,3'-diphosphate pyrophosphatase: ppx (NATL1_05121).
  Guanosine 3',5'-bis(diphosphate) <=> GDP. Guanosine 3',5'-bis(diphosphate) + H2O <=> GDP + Diphosphate (R00336, EC 3.1.7.2). Catalysed by GTP diphosphokinase / guanosine-3',5'-bis(diphosphate) 3'-diphosphatase: spoT.
  GTP => dGTP. dGTP + Thioredoxin disulfide + H2O <=> GTP + Thioredoxin (R02020, EC 1.17.4.2). Catalysed by ribonucleotide reductase, class II: nrdJ.
  IDP <=> ITP. ATP + IDP <=> ADP + ITP (R00722, EC 2.7.4.6). Catalysed by nucleoside-diphosphate kinase: ndk.
  ITP => IMP. ITP + H2O <=> IMP + Diphosphate (R00720, EC 3.6.1.66). Catalysed by XTP/dITP diphosphohydrolase: NATL1_03591.
  ADP-ribose => D-Ribose 5-phosphate. ADP-ribose + H2O <=> AMP + D-Ribose 5-phosphate (R01054, EC 3.6.1.13, 3.6.1.-). Catalysed by ADP-ribose diphosphatase: NATL1_03661.
  alpha-D-Ribose 1-phosphate <=> D-Ribose 5-phosphate (R01057, EC 5.4.2.2). Catalysed by phosphoglucomutase: pgm (NATL1_01411).
  XTP => Xanthosine 5'-phosphate. XTP + H2O <=> Xanthosine 5'-phosphate + Diphosphate (R02720, EC 3.6.1.66). Catalysed by XTP/dITP diphosphohydrolase: NATL1_03591.
  dIDP <=> dITP. ATP + dIDP <=> ADP + dITP (R03530, EC 2.7.4.6). Catalysed by nucleoside-diphosphate kinase: ndk.
  dITP => 2'-Deoxyinosine 5'-phosphate. dITP + H2O <=> 2'-Deoxyinosine 5'-phosphate + Diphosphate (R03531, EC 3.6.1.66). Catalysed by XTP/dITP diphosphohydrolase: NATL1_03591.
  3'-AMP => Adenosine. 3'-AMP + H2O <=> Adenosine + Orthophosphate (R01562, EC 3.1.3.6). Catalysed by 5'/3'-nucleotidase: surE.
  Guanosine 3'-phosphate => Guanosine. Guanosine 3'-phosphate + H2O <=> Guanosine + Orthophosphate (R02148, EC 3.1.3.6). Catalysed by 5'/3'-nucleotidase: surE.
  Sulfate => Adenylyl sulfate. ATP + Sulfate <=> Diphosphate + Adenylyl sulfate (R00529, EC 2.7.7.4). Catalysed by sulfate adenylyltransferase: met3 (NATL1_03071).
  Adenylyl sulfate => 3'-Phosphoadenylyl sulfate. ATP + Adenylyl sulfate <=> ADP + 3'-Phosphoadenylyl sulfate (R00509, EC 2.7.1.25). Catalysed by adenylylsulfate kinase: cysC (NATL1_02401).
  Adenylyl sulfate => P1,P4-Bis(5'-adenosyl)tetraphosphate. Adenylyl sulfate + ATP <=> Sulfate + P1,P4-Bis(5'-adenosyl)tetraphosphate (R01618, EC 2.7.7.53). Catalysed by sulfate adenylyltransferase (ADP) / ATP adenylyltransferase: apa2.

## Modules complete in this genome
  De novo purine biosynthesis, PRPP + glutamine => IMP (M00048)
  Adenine ribonucleotide biosynthesis, IMP => ADP,ATP (M00049)
  Guanine ribonucleotide biosynthesis, IMP => GDP,GTP (M00050)
  PRPP biosynthesis, ribose-5P => PRPP (M00005)
